EMBL GEMs Clostridium botulinum A str ATCC 3502: Inorganic Ion Transport and Metabolism
Organism: Clostridium botulinum A str ATCC 3502
30 reactions and 11 genes.
The model file names no subsystems; reactions are grouped by the subsystem or pathway that their identifiers have in BiGG, VMH, KEGG or MetaCyc, so a group may be only a fragment of its pathway.

1. Chloride transport out via proton antiport (2:1) (periplasm) (CLt3_2pp)
   H+ [cytosol] + 2 Chloride [periplasm] -> 2 Chloride [cytosol] + H+ [periplasm]

2. Cuprous Oxidase (Cu+1) (CU1Opp), EC 1.16.3
   4 Cu+ + 4 H+ + O2 -> 4 Cu2+ + 2 H2O  (periplasm)
   Genes: YP_001253422.1

3. Copper transport in via permease (no H+) (CU2tpp)
   Cu2+ [periplasm] -> Cu2+ [cytosol]
   Genes: YP_001252688.1 or YP_001253703.1

4. Fe-enterobactin transport via ABC system (periplasm) (FEENTERabcpp), EC 3.6.3.34
   ATP [cytosol] + H2O [cytosol] + Fe-enterobactin [periplasm] -> ADP [cytosol] + Fe-enterobactin [cytosol] + H+ [cytosol] + Phosphate [cytosol]

5. Fe-enterobactin reduction (Fe(III)-unloading) (FEENTERR2)
   2 Fe-enterobactin + Reduced FMN -> 2 Enterochelin + 2 Fe2+ + FMN + 2 H+  (cytosol)

6. Iron (Fe+2) transport out via proton antiport (periplasm) (FE2t3pp)
   Fe2+ [cytosol] + H+ [periplasm] -> H+ [cytosol] + Fe2+ [periplasm]
   Genes: YP_001255822.1

7. Iron (+2) transport in via permease (no H+) (FE2tpp)
   Fe2+ [periplasm] -> Fe2+ [cytosol]
   Genes: YP_001252688.1 or YP_001253703.1

8. Ferroxidase (FEROpp), EC 1.16.3.1
   4 Fe2+ + 4 H+ + O2 -> 4 Fe3+ + 2 H2O  (periplasm)
   Genes: YP_001253422.1

9. Enterochelin transport (secretion periplasm) (FEENTERtex)
   Enterochelin [periplasm] + H+ [periplasm] -> H+ [cytosol] + Enterochelin [extracellular space]

10. Magnesium (Mg+2) ABC transporter (ubtake, periplasm) (MG2uabcpp), EC 3.6.3.2
   ATP [cytosol] + H2O [cytosol] + Magnesium [periplasm] -> ADP [cytosol] + H+ [cytosol] + Magnesium [cytosol] + Phosphate [cytosol]
   Genes: YP_001252641.1 or YP_001253075.1 or YP_001253653.1 or YP_001255368.1

11. Nitrious oxide transport (diffusion) (N2Otpp)
   Nitrous oxide [periplasm] <-> Nitrous oxide [cytosol]
   Genes: none (spontaneous)

12. Sodium transport out via proton antiport (cytoplasm to periplasm) (NAt3pp)
   Sodium [cytosol] + H+ [periplasm] -> H+ [cytosol] + Sodium [periplasm]
   Genes: YP_001254351.1

13. Ammonia reversible transport (periplasm) (NH4tpp)
   Ammonium [periplasm] <-> Ammonium [cytosol]
   Genes: none (spontaneous)

14. Nitrite transport in via proton symport, reversible (periplasm) (NO2t2rpp)
   H+ [periplasm] + Nitrite [periplasm] <-> H+ [cytosol] + Nitrite [cytosol]
   Genes: YP_001253490.1

15. O2 transport via diffusion (periplasm) (O2tpp)
   O2 [periplasm] <-> O2 [cytosol]
   Genes: none (spontaneous)

16. Salmochelin S4 Fe III transport via ABC system periplasm (SALCHS4FEabcpp)
   ATP [cytosol] + H2O [cytosol] + Salmochelin-S4-Fe-III [periplasm] -> ADP [cytosol] + H+ [cytosol] + Phosphate [cytosol] + Salmochelin-S4-Fe-III [cytosol]

17. Salmochelin S4 Fe III reduction Fe III unloading (SALCHS4FER2)
   Reduced FMN + 2 Salmochelin-S4-Fe-III -> 2 Fe2+ + FMN + 2 H+ + 2 Salmochelin-S4  (cytosol)

18. Salmochelin S4 transport secretion periplasm (SALCHS4tex)
   H+ [periplasm] + Salmochelin-S4 [periplasm] -> H+ [cytosol] + Salmochelin-S4 [extracellular space]

19. Sulfate transport via ABC system (periplasm) (SULabcpp), EC 3.6.3.25
   ATP [cytosol] + H2O [cytosol] + Sulfate [periplasm] -> ADP [cytosol] + H+ [cytosol] + Phosphate [cytosol] + Sulfate [cytosol]

20. Cadmium (Cd+2) transport out via proton antiport (periplasm) (CD2t3pp)
   Cadmium [cytosol] + H+ [periplasm] -> H+ [cytosol] + Cadmium [periplasm]
   Genes: YP_001255822.1

21. Cadmium (+2) transport in via permease (no H+) (CD2tpp)
   Cadmium [periplasm] -> Cadmium [cytosol]
   Genes: YP_001252688.1 or YP_001253703.1

22. Cobalt (Co+2) transport out via proton antiport (periplasm) (COBALT2t3pp)
   Co2+ [cytosol] + H+ [periplasm] -> H+ [cytosol] + Co2+ [periplasm]
   Genes: YP_001255822.1

23. Cobalt transport in via permease (no H+) (COBALT2tpp)
   Co2+ [periplasm] -> Co2+ [cytosol]
   Genes: YP_001252688.1 or YP_001253703.1

24. Manganese (Mn+2) transport out via proton antiport (periplasm) (MN2t3pp)
   Mn2+ [cytosol] + H+ [periplasm] -> H+ [cytosol] + Mn2+ [periplasm]
   Genes: YP_001255822.1

25. Manganese transport in via permease (no H+) (MN2tpp)
   Mn2+ [periplasm] -> Mn2+ [cytosol]
   Genes: YP_001252688.1 or YP_001253703.1

26. Nickle (Ni+2) transport out via proton antiport (periplasm) (NI2t3pp)
   Nickel [cytosol] + H+ [periplasm] -> H+ [cytosol] + Nickel [periplasm]
   Genes: YP_001255822.1

27. Nickel transport via ABC system (uptake, periplasm) (NI2uabcpp), EC 3.6.3.24
   ATP [cytosol] + H2O [cytosol] + Nickel [periplasm] -> ADP [cytosol] + H+ [cytosol] + Nickel [cytosol] + Phosphate [cytosol]
   Genes: YP_001255368.1

28. Zinc (Zn+2) ABC transporter, efflux (periplasm) (ZN2abcpp), EC 3.6.3.5
   ATP [cytosol] + H2O [cytosol] + Zinc [cytosol] -> ADP [cytosol] + H+ [cytosol] + Phosphate [cytosol] + Zinc [periplasm]
   Genes: YP_001253022.1

29. Zinc transport in via permease (no H+) (ZN2tpp)
   Zinc [periplasm] -> Zinc [cytosol]
   Genes: YP_001252688.1 or YP_001253703.1

30. Zinc (Zn+2) transport out via proton antiport (periplasm) (ZN2t3pp)
   Zinc [cytosol] + H+ [periplasm] -> H+ [cytosol] + Zinc [periplasm]
   Genes: YP_001255822.1